Pathway: Biosynthesis of secondary metabolites - Anaerotignum sp. MB30-C6 (part 2 of 2)
KEGG pathway anv01110
Organism: Anaerotignum sp. MB30-C6 (Prokaryotes > Bacteria > Clostridia > Anaerotignum)
Derived from the reference map by orthology, which does not show that the pathway is active here.

## Further reactions
L-Arogenate <=> L-Phenylalanine. L-Arogenate <=> L-Phenylalanine + H2O + CO2 (R00691, EC 4.2.1.51). Catalysed by chorismate mutase / prephenate dehydratase: RBQ60_11070.
trans,trans-Farnesyl diphosphate <=> di-trans,poly-cis-Undecaprenyl diphosphate. trans,trans-Farnesyl diphosphate + 8 Isopentenyl diphosphate <=> di-trans,poly-cis-Undecaprenyl diphosphate + 8 Diphosphate (R06447, EC 2.5.1.31). Catalysed by undecaprenyl diphosphate synthase: RBQ60_08390, RBQ60_13305.
Acyl-carrier protein + Malonyl-CoA <=> Malonyl-[acyl-carrier protein]. Malonyl-CoA + Acyl-carrier protein <=> CoA + Malonyl-[acyl-carrier protein] (R01626, EC 2.3.1.39). Catalysed by [acyl-carrier-protein] S-malonyltransferase: RBQ60_11720.
Acetyl-CoA <=> Malonyl-CoA. ATP + Acetyl-CoA + HCO3- <=> ADP + Orthophosphate + Malonyl-CoA (R00742, EC 6.4.1.2). Catalysed by acetyl-CoA carboxylase, biotin carboxylase subunit: RBQ60_11695; acetyl-CoA carboxylase biotin carboxyl carrier protein: accB (RBQ60_11705).
Malonyl-CoA <=> Dodecanoyl-[acyl-carrier protein]. Malonyl-CoA + Acetyl-CoA <=> Dodecanoyl-[acyl-carrier protein] (R11671). Catalysed by 3-oxoacyl-[acyl-carrier protein] reductase: RBQ60_11320, fabG (RBQ60_11715); [acyl-carrier-protein] S-malonyltransferase: RBQ60_11720.
L-Aspartate <=> Oxaloacetate. L-Aspartate + 2-Oxoglutarate <=> Oxaloacetate + L-Glutamate (R00355, EC 2.6.1.1). Catalysed by aspartate aminotransferase: RBQ60_02975, RBQ60_10700; aspartate aminotransferase: RBQ60_11060.
Pyruvate <=> Phosphoenolpyruvate. ATP + Pyruvate <=> ADP + Phosphoenolpyruvate (R00200, EC 2.7.1.40). Catalysed by pyruvate kinase: pyk (RBQ60_11975).
Pyruvate <=> Acetyl-CoA. Pyruvate + CoA + NAD+ <=> Acetyl-CoA + CO2 + NADH + H+ (R00209, EC 1.2.1.104). Catalysed by dihydrolipoyl dehydrogenase: lpdA; pyruvate dehydrogenase E2 component (dihydrolipoyllysine-residue acetyltransferase): RBQ60_03370, RBQ60_05185.
Pyruvate <=> Acetyl-CoA. 2 Reduced ferredoxin + Acetyl-CoA + CO2 + 2 H+ <=> 2 Oxidized ferredoxin + Pyruvate + CoA (R01196, EC 1.2.7.1, 1.2.7.11). Catalysed by pyruvate ferredoxin oxidoreductase alpha subunit: porA (RBQ60_09390); pyruvate ferredoxin oxidoreductase beta subunit: RBQ60_09385; pyruvate ferredoxin oxidoreductase delta subunit: RBQ60_09395; pyruvate ferredoxin oxidoreductase gamma subunit: RBQ60_09400; 2-oxoglutarate/2-oxoacid ferredoxin oxidoreductase subunit alpha: vorB (RBQ60_06220), RBQ60_10405; 2-oxoglutarate/2-oxoacid ferredoxin oxidoreductase subunit beta: RBQ60_06225, RBQ60_10400; pyruvate-ferredoxin/flavodoxin oxidoreductase: nifJ (RBQ60_12010), nifJ (RBQ60_15070).
L-Tyrosine <=> 3-(4-Hydroxyphenyl)pyruvate. L-Tyrosine + 2-Oxoglutarate <=> 3-(4-Hydroxyphenyl)pyruvate + L-Glutamate (R00734, EC 2.6.1.1, 2.6.1.9). Catalysed by aspartate aminotransferase: RBQ60_02975, RBQ60_10700; histidinol-phosphate aminotransferase: hisC; aspartate aminotransferase: RBQ60_11060.
Dimethylallyl diphosphate <=> tRNA containing 6-isopentenyladenosine. Dimethylallyl diphosphate + tRNA adenine <=> Diphosphate + tRNA containing 6-isopentenyladenosine (R01122, EC 2.5.1.75). Catalysed by tRNA dimethylallyltransferase: miaA (RBQ60_10280).
2-Oxoglutarate <=> Succinyl-CoA. 2 Reduced ferredoxin + Succinyl-CoA + CO2 + 2 H+ <=> 2 Oxidized ferredoxin + 2-Oxoglutarate + CoA (R01197, EC 1.2.7.11, 1.2.7.3). Catalysed by 2-oxoglutarate/2-oxoacid ferredoxin oxidoreductase subunit alpha: vorB, RBQ60_10405; 2-oxoglutarate/2-oxoacid ferredoxin oxidoreductase subunit beta: RBQ60_06225, RBQ60_10400; 2-oxoglutarate ferredoxin oxidoreductase subunit delta: RBQ60_06215, RBQ60_10410; 2-oxoglutarate ferredoxin oxidoreductase subunit gamma: RBQ60_06230, RBQ60_10395.
2-Oxoglutarate <=> Succinyl-CoA. 2-Oxoglutarate + CoA + NAD+ <=> Succinyl-CoA + CO2 + NADH + H+ (R08549, EC 1.2.1.105). Catalysed by dihydrolipoyl dehydrogenase: lpdA.
L-Glutamate <=> 2-Oxoglutarate. 2 L-Glutamate + NADP+ <=> L-Glutamine + 2-Oxoglutarate + NADPH + H+ (R00114, EC 1.4.1.13). Catalysed by glutamate synthase (NADPH) small chain: gltA (RBQ60_14755).
L-Glutamate <=> L-Glutamyl 5-phosphate. ATP + L-Glutamate <=> ADP + L-Glutamyl 5-phosphate (R00239, EC 2.7.2.11). Catalysed by glutamate 5-kinase: proB (RBQ60_02655).
L-Glutamate <=> N-Acetyl-L-glutamate. Acetyl-CoA + L-Glutamate <=> CoA + N-Acetyl-L-glutamate (R00259, EC 2.3.1.1). Catalysed by glutamate N-acetyltransferase / amino-acid N-acetyltransferase: argJ (RBQ60_00205).
N-Acetyl-L-glutamate <=> N-Acetyl-L-glutamate 5-phosphate. ATP + N-Acetyl-L-glutamate <=> ADP + N-Acetyl-L-glutamate 5-phosphate (R02649, EC 2.7.2.8). Catalysed by acetylglutamate kinase: argB (RBQ60_00200).
3-Phospho-D-glycerate <=> 3-Phospho-D-glyceroyl phosphate. ATP + 3-Phospho-D-glycerate <=> ADP + 3-Phospho-D-glyceroyl phosphate (R01512, EC 2.7.2.3). Catalysed by phosphoglycerate kinase: RBQ60_02920.
3-Phospho-D-glycerate <=> 3-Phosphonooxypyruvate. 3-Phospho-D-glycerate + NAD+ <=> 3-Phosphonooxypyruvate + NADH + H+ (R01513, EC 1.1.1.95). Catalysed by D-3-phosphoglycerate dehydrogenase / 2-oxoglutarate reductase: RBQ60_11140, RBQ60_14845.
L-Serine <=> Pyruvate. L-Serine <=> Pyruvate + Ammonia (R00220, EC 4.3.1.17, 4.3.1.19). Catalysed by L-serine dehydratase: sdaAA (RBQ60_09865), sdaAB (RBQ60_09870); threonine dehydratase: RBQ60_04525, ilvA (RBQ60_13075).
L-Serine <=> O-Phospho-L-serine. O-Phospho-L-serine + H2O <=> L-Serine + Orthophosphate (R00582, EC 3.1.3.3). Catalysed by phosphoserine phosphatase: RBQ60_02735.
O-Phospho-L-serine <=> 3-Phosphonooxypyruvate. O-Phospho-L-serine + 2-Oxoglutarate <=> 3-Phosphonooxypyruvate + L-Glutamate (R04173, EC 2.6.1.52). Catalysed by phosphoserine aminotransferase: serC (RBQ60_14840).
L-Cystathionine <=> L-Homocysteine. L-Cystathionine + H2O <=> L-Homocysteine + Ammonia + Pyruvate (R01286, EC 4.4.1.13). Catalysed by cysteine-S-conjugate beta-lyase: RBQ60_09430.
2-(2'-Methylthio)ethylmalic acid <=> 3-(2'-Methylthio)ethylmalic acid (R08620, EC 4.2.1.170). Catalysed by 3-isopropylmalate/(R)-2-methylmalate dehydratase large subunit: leuC.
D-Glycerate <=> 2-Phospho-D-glycerate. D-Glycerate + ATP <=> 2-Phospho-D-glycerate + ADP (R08572, EC 2.7.1.165). Catalysed by glycerate 2-kinase: RBQ60_10310.
2-Phospho-D-glycerate <=> Phosphoenolpyruvate. 2-Phospho-D-glycerate <=> Phosphoenolpyruvate + H2O (R00658, EC 4.2.1.11). Catalysed by enolase 1/2/3: eno (RBQ60_02940).
2-Phospho-D-glycerate <=> 3-Phospho-D-glycerate (R01518, EC 5.4.2.12). Catalysed by 2,3-bisphosphoglycerate-independent phosphoglycerate mutase: gpmI (RBQ60_02935).
Ammonia <=> L-Glutamine. L-Glutamine + H2O <=> L-Glutamate + Ammonia (R00256, EC 6.3.5.5). Catalysed by carbamoyl-phosphate synthase large subunit: carB; carbamoyl-phosphate synthase small subunit: RBQ60_00185.
L-Proline <=> (S)-1-Pyrroline-5-carboxylate. L-Proline + NAD+ <=> (S)-1-Pyrroline-5-carboxylate + NADH + H+ (R01248, EC 1.5.1.2). Catalysed by pyrroline-5-carboxylate reductase: proC (RBQ60_15090).
L-Proline <=> (S)-1-Pyrroline-5-carboxylate. L-Proline + NADP+ <=> (S)-1-Pyrroline-5-carboxylate + NADPH + H+ (R01251, EC 1.5.1.2). Catalysed by pyrroline-5-carboxylate reductase: proC.
ATP + Glycerol <=> ADP + sn-Glycerol 3-phosphate (R00847, EC 2.7.1.30). Catalysed by glycerol kinase: glpK (RBQ60_14770).
ADP <=> ATP. ATP + H2O <=> ADP + Orthophosphate (R00086, EC 3.6.1.15). Catalysed by nucleoside-triphosphatase: RBQ60_08860.
Phosphatidate <=> CDP-diacylglycerol. CTP + Phosphatidate <=> Diphosphate + CDP-diacylglycerol (R01799, EC 2.7.7.41). Catalysed by phosphatidate cytidylyltransferase: RBQ60_08385.
Phosphatidate <=> 1-Acyl-sn-glycerol 3-phosphate. Phosphatidate + CoA <=> 1-Acyl-sn-glycerol 3-phosphate + Acyl-CoA (R02241, EC 2.3.1.51). Catalysed by 1-acyl-sn-glycerol-3-phosphate acyltransferase: RBQ60_02750.
L-Glutamate 5-semialdehyde <=> L-Glutamyl 5-phosphate. L-Glutamate 5-semialdehyde + Orthophosphate + NADP+ <=> L-Glutamyl 5-phosphate + NADPH + H+ (R03313, EC 1.2.1.41). Catalysed by glutamate-5-semialdehyde dehydrogenase: RBQ60_02675.
N-Acetyl-L-glutamate 5-semialdehyde <=> N-Acetyl-L-glutamate 5-phosphate. N-Acetyl-L-glutamate 5-semialdehyde + Orthophosphate + NADP+ <=> N-Acetyl-L-glutamate 5-phosphate + NADPH + H+ (R03443, EC 1.2.1.38). Catalysed by N-acetyl-gamma-glutamyl-phosphate reductase: argC (RBQ60_00210).
S-Adenosylmethioninamine + Putrescine <=> Spermidine. S-Adenosylmethioninamine + Putrescine <=> 5'-Methylthioadenosine + Spermidine (R01920, EC 2.5.1.16). Catalysed by spermidine synthase: speE (RBQ60_10160).
sn-Glycerol 3-phosphate <=> Glycerone phosphate. sn-Glycerol 3-phosphate + NAD+ <=> Glycerone phosphate + NADH + H+ (R00842, EC 1.1.1.94). Catalysed by glycerol-3-phosphate dehydrogenase (NAD(P)+): RBQ60_01870.
sn-Glycerol 3-phosphate <=> Glycerone phosphate. sn-Glycerol 3-phosphate + NADP+ <=> Glycerone phosphate + NADPH + H+ (R00844, EC 1.1.1.94). Catalysed by glycerol-3-phosphate dehydrogenase (NAD(P)+): RBQ60_01870.
sn-Glycerol 3-phosphate <=> 1-Acyl-sn-glycerol 3-phosphate. Acyl phosphate + sn-Glycerol 3-phosphate <=> 1-Acyl-sn-glycerol 3-phosphate + Orthophosphate (R12241, EC 2.3.1.275). Catalysed by acyl phosphate:glycerol-3-phosphate acyltransferase: plsY (RBQ60_01865).
D-Ribulose 5-phosphate <=> D-Xylulose 5-phosphate (R01529, EC 5.1.3.1). Catalysed by ribulose-phosphate 3-epimerase: rpe (RBQ60_11360).
D-Fructose 6-phosphate <=> D-Fructose 1,6-bisphosphate. ATP + D-Fructose 6-phosphate <=> ADP + D-Fructose 1,6-bisphosphate (R00756, EC 2.7.1.11). Catalysed by 6-phosphofructokinase 1: RBQ60_08815, RBQ60_11980; ATP-dependent phosphofructokinase / diphosphate-dependent phosphofructokinase: RBQ60_05760.
D-Fructose 1,6-bisphosphate <=> Glycerone phosphate + D-Glyceraldehyde 3-phosphate (R01068, EC 4.1.2.13). Catalysed by fructose-bisphosphate aldolase, class II: RBQ60_08820, fba (RBQ60_11825).
D-Glyceraldehyde 3-phosphate <=> Glycerone phosphate (R01015, EC 5.3.1.1). Catalysed by triosephosphate isomerase (TIM): tpiA (RBQ60_02930).
D-Glyceraldehyde 3-phosphate <=> 3-Phospho-D-glyceroyl phosphate. D-Glyceraldehyde 3-phosphate + Orthophosphate + NAD+ <=> 3-Phospho-D-glyceroyl phosphate + NADH + H+ (R01061, EC 1.2.1.12). Catalysed by glyceraldehyde 3-phosphate dehydrogenase (phosphorylating): gap (RBQ60_06155), gap (RBQ60_06160).
D-Glyceraldehyde 3-phosphate + D-Fructose 6-phosphate <=> D-Erythrose 4-phosphate + D-Xylulose 5-phosphate. D-Fructose 6-phosphate + D-Glyceraldehyde 3-phosphate <=> D-Erythrose 4-phosphate + D-Xylulose 5-phosphate (R01067, EC 2.2.1.1). Catalysed by transketolase: tkt (RBQ60_12450).
D-Glyceraldehyde 3-phosphate + Sedoheptulose 7-phosphate <=> D-Xylulose 5-phosphate + D-Ribose 5-phosphate. Sedoheptulose 7-phosphate + D-Glyceraldehyde 3-phosphate <=> D-Ribose 5-phosphate + D-Xylulose 5-phosphate (R01641, EC 2.2.1.1). Catalysed by transketolase: tkt.
D-Ribose 5-phosphate <=> 5-Phospho-alpha-D-ribose 1-diphosphate. ATP + D-Ribose 5-phosphate <=> AMP + 5-Phospho-alpha-D-ribose 1-diphosphate (R01049, EC 2.7.6.1). Catalysed by ribose-phosphate pyrophosphokinase: RBQ60_01735.
D-Ribose 5-phosphate <=> D-Ribulose 5-phosphate (R01056, EC 5.3.1.6). Catalysed by ribose 5-phosphate isomerase B: rpiB (RBQ60_01600).
D-Glyceraldehyde 3-phosphate + Sedoheptulose 7-phosphate <=> D-Erythrose 4-phosphate + D-Fructose 6-phosphate. Sedoheptulose 7-phosphate + D-Glyceraldehyde 3-phosphate <=> D-Erythrose 4-phosphate + D-Fructose 6-phosphate (R08575, EC 2.2.1.2). Catalysed by transaldolase: fsa (RBQ60_12455).
D-Fructose 6-phosphate <=> D-Fructose 1,6-bisphosphate. D-Fructose 1,6-bisphosphate + H2O <=> D-Fructose 6-phosphate + Orthophosphate (R00762, EC 3.1.3.11). Catalysed by fructose-1,6-bisphosphatase III: RBQ60_11310.
D-Fructose 6-phosphate <=> D-Fructose 1,6-bisphosphate. Diphosphate + D-Fructose 6-phosphate <=> Orthophosphate + D-Fructose 1,6-bisphosphate (R00764, EC 2.7.1.90). Catalysed by ATP-dependent phosphofructokinase / diphosphate-dependent phosphofructokinase: RBQ60_05760.
L-2-Aminoadipate <=> 2-Oxoadipate. L-2-Aminoadipate + 2-Oxoglutarate <=> 2-Oxoadipate + L-Glutamate (R01939, EC 2.6.1.39). Catalysed by 2-aminoadipate transaminase: RBQ60_14905, RBQ60_14910.
2-Oxoadipate <=> Glutaryl-CoA. 2-Oxoadipate + CoA + NAD+ <=> Glutaryl-CoA + CO2 + NADH + H+ (R01933, EC 1.2.1.-). Catalysed by dihydrolipoyl dehydrogenase: lpdA.
Indole <=> L-Tryptophan. L-Serine + Indole <=> L-Tryptophan + H2O (R00674, EC 4.2.1.20). Catalysed by tryptophan synthase alpha chain: trpA; tryptophan synthase beta chain: trpB; tryptophan synthase beta chain: RBQ60_01265.
S-Adenosyl-L-methionine <=> S-Adenosylmethioninamine. S-Adenosyl-L-methionine + H+ <=> S-Adenosylmethioninamine + CO2 (R00178, EC 4.1.1.50). Catalysed by S-adenosylmethionine decarboxylase: speD (RBQ60_10170).
L-Arginine <=> Agmatine. L-Arginine <=> Agmatine + CO2 (R00566, EC 4.1.1.19). Catalysed by arginine decarboxylase: RBQ60_10165.
Agmatine <=> Putrescine. Agmatine + H2O <=> Putrescine + Urea (R01157, EC 3.5.3.11). Catalysed by agmatinase: speB (RBQ60_10155).
Agmatine <=> N1-[(S)-3-amino-3-carboxypropyl]agmatine. N1-[(S)-3-amino-3-carboxypropyl]agmatine + NADP+ + H2O <=> Agmatine + L-Aspartate 4-semialdehyde + NADPH + H+ (R13291, EC 1.5.1.55). Catalysed by carboxyaminopropylagmatine dehydrogenase: RBQ60_10150.
N1-[(S)-3-amino-3-carboxypropyl]agmatine <=> N1-(3-Aminopropyl)agmatine. N1-[(S)-3-amino-3-carboxypropyl]agmatine <=> N1-(3-Aminopropyl)agmatine + CO2 (R13284, EC 4.1.1.127). Catalysed by carboxyaminopropylagmatine decarboxylase: nspC (RBQ60_10145).
Prephenate <=> 3-(4-Hydroxyphenyl)pyruvate. Prephenate + NAD+ <=> 3-(4-Hydroxyphenyl)pyruvate + CO2 + NADH + H+ (R01728, EC 1.3.1.12). Catalysed by prephenate dehydrogenase: RBQ60_11090.
Isocitrate <=> 2-Oxoglutarate. Isocitrate + NAD+ <=> 2-Oxoglutarate + CO2 + NADH + H+ (R00709, EC 1.1.1.41). Catalysed by isocitrate dehydrogenase (NAD+): RBQ60_05300.
(S)-Malate <=> Fumarate. (S)-Malate <=> Fumarate + H2O (R01082, EC 4.2.1.2). Catalysed by fumarate hydratase, class II: fumC (RBQ60_04450).
D-Glucose 1-phosphate <=> alpha-D-Glucose 6-phosphate (R00959, EC 5.4.2.2). Catalysed by phosphoglucomutase: RBQ60_01005.
alpha-D-Glucose 6-phosphate <=> beta-D-Glucose 6-phosphate (R02739, EC 5.3.1.9). Catalysed by glucose-6-phosphate isomerase: RBQ60_13690.
6-Phospho-D-gluconate <=> D-Ribulose 5-phosphate. 6-Phospho-D-gluconate + NADP+ <=> D-Ribulose 5-phosphate + CO2 + NADPH + H+ (R01528, EC 1.1.1.44). Catalysed by 6-phosphogluconate dehydrogenase: gndA (RBQ60_10445).
6-Phospho-D-gluconate <=> D-Ribulose 5-phosphate. 6-Phospho-D-gluconate + NAD+ <=> D-Ribulose 5-phosphate + CO2 + NADH + H+ (R10221, EC 1.1.1.343). Catalysed by 6-phosphogluconate dehydrogenase: gndA.
alpha-D-Glucose 6-phosphate <=> beta-D-Fructose 6-phosphate (R02740, EC 5.3.1.9). Catalysed by glucose-6-phosphate isomerase: RBQ60_13690.
alpha-D-Glucose 6-phosphate <=> D-Fructose 6-phosphate (R13199, EC 5.3.1.9). Catalysed by glucose-6-phosphate isomerase: RBQ60_13690.
D-Glucose 1-phosphate <=> D-Glucose 6-phosphate (R08639, EC 5.4.2.2). Catalysed by phosphoglucomutase: RBQ60_01005.
D-Glucose 6-phosphate <=> D-Glucose. ATP + D-Glucose <=> ADP + D-Glucose 6-phosphate (R00299, EC 2.7.1.2). Catalysed by glucokinase: RBQ60_08825, RBQ60_11530.
D-Gluconic acid <=> 6-Phospho-D-gluconate. ATP + D-Gluconic acid <=> ADP + 6-Phospho-D-gluconate (R01737, EC 2.7.1.12). Catalysed by gluconokinase: RBQ60_10485.
D-Glucose 6-phosphate <=> D-Fructose 6-phosphate (R00771, EC 5.3.1.9). Catalysed by glucose-6-phosphate isomerase: RBQ60_13690.
Starch <=> D-Glucose 1-phosphate. Starch + Orthophosphate <=> Amylose + D-Glucose 1-phosphate (R02111, EC 2.4.1.1). Catalysed by glycogen phosphorylase: RBQ60_14605; 4-alpha-glucanotransferase: malQ (RBQ60_01065).
L-Homoserine <=> O-Succinyl-L-homoserine. Succinyl-CoA + L-Homoserine <=> CoA + O-Succinyl-L-homoserine (R01777, EC 2.3.1.46). Catalysed by homoserine O-succinyltransferase/O-acetyltransferase: metA (RBQ60_09615).
L-Threonine <=> Glycine. L-Threonine <=> Glycine + Acetaldehyde (R00751, EC 4.1.2.48). Catalysed by threonine aldolase: ltaE (RBQ60_13775).
L-Threonine <=> 2-Oxobutanoate. L-Threonine <=> 2-Oxobutanoate + Ammonia (R00996, EC 4.3.1.19). Catalysed by threonine dehydratase: RBQ60_04525, ilvA.
Aminofructose 6-phosphate <=> Iminoerythrose 4-phosphate. Aminofructose 6-phosphate + D-Ribose 5-phosphate <=> Iminoerythrose 4-phosphate + Sedoheptulose 7-phosphate (R06590, EC 2.2.1.1). Catalysed by transketolase: tkt.
AMP <=> ADP. ATP + AMP <=> 2 ADP (R00127, EC 2.7.4.3). Catalysed by adenylate kinase: RBQ60_12310.
IMP <=> 1-(5'-Phosphoribosyl)-5-formamido-4-imidazolecarboxamide. IMP + H2O <=> 1-(5'-Phosphoribosyl)-5-formamido-4-imidazolecarboxamide (R01127, EC 3.5.4.10). Catalysed by phosphoribosylaminoimidazolecarboxamide formyltransferase / IMP cyclohydrolase: RBQ60_03325.
IMP <=> Xanthosine 5'-phosphate. IMP + NAD+ + H2O <=> Xanthosine 5'-phosphate + NADH + H+ (R01130, EC 1.1.1.205). Catalysed by IMP dehydrogenase: RBQ60_00280.
Xanthosine 5'-phosphate <=> Xanthine. Xanthosine 5'-phosphate + Diphosphate <=> Xanthine + 5-Phospho-alpha-D-ribose 1-diphosphate (R02142, EC 2.4.2.22, 2.4.2.8). Catalysed by hypoxanthine phosphoribosyltransferase: hpt (RBQ60_13660); xanthine phosphoribosyltransferase: RBQ60_01305.
Xanthosine 5'-phosphate <=> Xanthosine. Xanthosine 5'-phosphate + H2O <=> Xanthosine + Orthophosphate (R02719, EC 3.1.3.5). Catalysed by 5'-nucleotidase / UDP-sugar diphosphatase: RBQ60_10625.
Xanthosine <=> Xanthine. Xanthosine + Orthophosphate <=> Xanthine + alpha-D-Ribose 1-phosphate (R02297, EC 2.4.2.1). Catalysed by purine-nucleoside phosphorylase: deoD (RBQ60_00855).
L-Asparagine <=> L-Aspartate. ATP + L-Aspartate + Ammonia <=> AMP + Diphosphate + L-Asparagine (R00483, EC 6.3.1.1). Catalysed by aspartate--ammonia ligase: asnA (RBQ60_10685).
L-Asparagine <=> L-Aspartate. ATP + L-Aspartate + L-Glutamine + H2O <=> AMP + Diphosphate + L-Asparagine + L-Glutamate (R00578, EC 6.3.5.4). Catalysed by asparagine synthase (glutamine-hydrolysing): asnB (RBQ60_01070), asnB (RBQ60_03950), asnB (RBQ60_05440).
(S)-Lactate <=> Pyruvate. (S)-Lactate + NAD+ <=> Pyruvate + NADH + H+ (R00703, EC 1.1.1.27). Catalysed by L-lactate dehydrogenase: RBQ60_00375.
Ethanol <=> Acetaldehyde. Ethanol + NAD+ <=> Acetaldehyde + NADH + H+ (R00754, EC 1.1.1.1). Catalysed by alcohol dehydrogenase: RBQ60_01080; acetaldehyde dehydrogenase / alcohol dehydrogenase: adhE (RBQ60_04315).
5-Phosphoribosylamine <=> 5-Phospho-alpha-D-ribose 1-diphosphate. 5-Phosphoribosylamine + Diphosphate + L-Glutamate <=> L-Glutamine + 5-Phospho-alpha-D-ribose 1-diphosphate + H2O (R01072, EC 2.4.2.14). Catalysed by amidophosphoribosyltransferase: purF (RBQ60_03300).
Butanoyl-CoA <=> Crotonoyl-CoA. Butanoyl-CoA + FAD <=> FADH2 + Crotonoyl-CoA (R01175, EC 1.3.8.1). Catalysed by butyryl-CoA dehydrogenase: RBQ60_12715, RBQ60_13815.
alpha-D-Glucose <=> beta-D-Glucose (R01602, EC 5.1.3.3). Catalysed by aldose 1-epimerase: RBQ60_14355.
beta-D-Glucose <=> beta-D-Glucose 6-phosphate. ATP + beta-D-Glucose <=> ADP + beta-D-Glucose 6-phosphate (R01600, EC 2.7.1.2). Catalysed by glucokinase: RBQ60_08825, RBQ60_11530.
alpha-D-Glucose <=> alpha-D-Glucose 6-phosphate. ATP + alpha-D-Glucose <=> ADP + alpha-D-Glucose 6-phosphate (R01786, EC 2.7.1.2). Catalysed by glucokinase: RBQ60_08825, RBQ60_11530.
N-Acetylornithine <=> N-Acetyl-L-glutamate 5-semialdehyde. N-Acetylornithine + 2-Oxoglutarate <=> N-Acetyl-L-glutamate 5-semialdehyde + L-Glutamate (R02283, EC 2.6.1.11). Catalysed by acetylornithine/N-succinyldiaminopimelate aminotransferase: RBQ60_00195.
(S)-3-Hydroxybutanoyl-CoA <=> Crotonoyl-CoA. (S)-3-Hydroxybutanoyl-CoA <=> Crotonoyl-CoA + H2O (R03026, EC 4.2.1.150). Catalysed by short-chain-enoyl-CoA hydratase: RBQ60_09520, RBQ60_09530.
(S)-2-Methylbutanoyl-CoA <=> 2-Methylbut-2-enoyl-CoA. (S)-2-Methylbutanoyl-CoA + Acceptor <=> 2-Methylbut-2-enoyl-CoA + Reduced acceptor (R03172, EC 1.3.8.1). Catalysed by butyryl-CoA dehydrogenase: RBQ60_12715, RBQ60_13815.
5-Phosphoribosylamine <=> 5'-Phosphoribosylglycinamide. ATP + 5-Phosphoribosylamine + Glycine <=> ADP + Orthophosphate + 5'-Phosphoribosylglycinamide (R04144, EC 6.3.4.13). Catalysed by phosphoribosylamine---glycine ligase: purD (RBQ60_03330).
5'-Phosphoribosylglycinamide <=> 5'-Phosphoribosyl-N-formylglycinamide. 10-Formyltetrahydrofolate + 5'-Phosphoribosylglycinamide <=> Tetrahydrofolate + 5'-Phosphoribosyl-N-formylglycinamide (R04325, EC 2.1.2.2). Catalysed by phosphoribosylglycinamide formyltransferase 1: purN (RBQ60_03310).
5'-Phosphoribosyl-N-formylglycinamide <=> 2-(Formamido)-N1-(5'-phosphoribosyl)acetamidine. ATP + 5'-Phosphoribosyl-N-formylglycinamide + L-Glutamine + H2O <=> ADP + Orthophosphate + 2-(Formamido)-N1-(5'-phosphoribosyl)acetamidine + L-Glutamate (R04463, EC 6.3.5.3). Catalysed by phosphoribosylformylglycinamidine synthase: RBQ60_03335.
2-(Formamido)-N1-(5'-phosphoribosyl)acetamidine <=> Aminoimidazole ribotide. ATP + 2-(Formamido)-N1-(5'-phosphoribosyl)acetamidine <=> ADP + Orthophosphate + Aminoimidazole ribotide (R04208, EC 6.3.3.1). Catalysed by phosphoribosylformylglycinamidine cyclo-ligase: purM (RBQ60_03305).
5-Carboxyamino-1-(5-phospho-D-ribosyl)imidazole <=> 1-(5-Phospho-D-ribosyl)-5-amino-4-imidazolecarboxylate (R07405, EC 5.4.99.18). Catalysed by 5-(carboxyamino)imidazole ribonucleotide mutase: purE (RBQ60_03290).
1-(5-Phospho-D-ribosyl)-5-amino-4-imidazolecarboxylate <=> 1-(5'-Phosphoribosyl)-5-amino-4-(N-succinocarboxamide)-imidazole. ATP + 1-(5-Phospho-D-ribosyl)-5-amino-4-imidazolecarboxylate + L-Aspartate <=> ADP + Orthophosphate + 1-(5'-Phosphoribosyl)-5-amino-4-(N-succinocarboxamide)-imidazole (R04591, EC 6.3.2.6). Catalysed by phosphoribosylaminoimidazole-succinocarboxamide synthase: RBQ60_03295.
1-(5'-Phosphoribosyl)-5-amino-4-(N-succinocarboxamide)-imidazole <=> 1-(5'-Phosphoribosyl)-5-amino-4-imidazolecarboxamide. 1-(5'-Phosphoribosyl)-5-amino-4-(N-succinocarboxamide)-imidazole <=> Fumarate + 1-(5'-Phosphoribosyl)-5-amino-4-imidazolecarboxamide (R04559, EC 4.3.2.2). Catalysed by adenylosuccinate lyase: purB (RBQ60_03320).
1-(5'-Phosphoribosyl)-5-amino-4-imidazolecarboxamide <=> 1-(5'-Phosphoribosyl)-5-formamido-4-imidazolecarboxamide. 10-Formyltetrahydrofolate + 1-(5'-Phosphoribosyl)-5-amino-4-imidazolecarboxamide <=> Tetrahydrofolate + 1-(5'-Phosphoribosyl)-5-formamido-4-imidazolecarboxamide (R04560, EC 2.1.2.3). Catalysed by phosphoribosylaminoimidazolecarboxamide formyltransferase / IMP cyclohydrolase: RBQ60_03325.
Sucrose <=> D-Fructose. Sucrose + H2O <=> D-Fructose + D-Glucose (R00801, EC 3.2.1.20). Catalysed by alpha-glucosidase: RBQ60_05770.
Enzyme N6-(dihydrolipoyl)lysine + NAD+ <=> Enzyme N6-(lipoyl)lysine + NADH + H+ (R07618, EC 1.8.1.4). Catalysed by dihydrolipoyl dehydrogenase: lpdA.

## Other genes on the map
ppdK (RBQ60_01460): pyruvate, phosphate dikinase [K01006; EC 2.7.9.1]
plsX (RBQ60_03175): phosphate acyltransferase PlsX [K03621; EC 2.3.1.274]

## Modules complete in this genome
Cysteine biosynthesis, serine => cysteine (M00021)
Histidine biosynthesis, PRPP => histidine (M00026)
Threonine biosynthesis, aspartate => homoserine => threonine (M00018)
Leucine biosynthesis, 2-oxoisovalerate => 2-oxoisocaproate (M00432)

## Related pathways
Glycolysis / Gluconeogenesis; Citrate cycle (TCA cycle); Pentose phosphate pathway; Arginine biosynthesis; Purine metabolism; Alanine, aspartate and glutamate metabolism; Glycine, serine and threonine metabolism; Monobactam biosynthesis; Cysteine and methionine metabolism; Valine, leucine and isoleucine degradation; Valine, leucine and isoleucine biosynthesis; Lysine biosynthesis; Carbapenem biosynthesis; Histidine metabolism; Tryptophan metabolism; Phenylalanine, tyrosine and tryptophan biosynthesis; Novobiocin biosynthesis; Cyanoamino acid metabolism; Starch and sucrose metabolism; Streptomycin biosynthesis; Glycerophospholipid metabolism; Glyoxylate and dicarboxylate metabolism; Butanoate metabolism; Riboflavin metabolism; Pantothenate and CoA biosynthesis; Porphyrin metabolism; Terpenoid backbone biosynthesis
